Transport, extracellular in an organism or community that the file does not name
Subsystem of bin8.mdl (vicru93/Community-scale-metabolic-modelling-in-AD), a genome-scale metabolic model of an organism or community that the file does not name. It holds 13 reactions and 4 genes.
The model file names no subsystems; reactions are grouped by the subsystem or pathway that their identifiers have in BiGG, VMH, KEGG or MetaCyc, so a group may be only a fragment of its pathway.

1. iron (II) transport via diffusion (extracellular to periplasm)
   Fe2+ [cytosol] ⇌ Fe2+ [extracellular space]
   Genes: bin8_SPAdes_re-assembly_contigs.fa_assembly.RAST.CDS.195 and bin8_SPAdes_re-assembly_contigs.fa_assembly.RAST.CDS.195_mRNA

2. glycine transport in via sodium symport (periplasm)
   Glycine [extracellular space] + Na+ [extracellular space] ⇌ Glycine [cytosol] + Na+ [cytosol]
   Genes: bin8_SPAdes_re-assembly_contigs.fa_assembly.RAST.CDS.323_mRNA and bin8_SPAdes_re-assembly_contigs.fa_assembly.RAST.CDS.323

3. pyruvate reversible transport via proton symport
   Pyruvate [extracellular space] + H+ [extracellular space] ⇌ Pyruvate [cytosol] + H+ [cytosol]

4. H2Ot5
   H2O [extracellular space] ⇌ H2O [cytosol]

5. acetate reversible transport via proton symport, EC 2.A.1.13.-
   Acetate [extracellular space] + H+ [extracellular space] ⇌ Acetate [cytosol] + H+ [cytosol]

6. Methanol diffusion
   Methanol [extracellular space] ⇌ Methanol [cytosol]

7. acetaldehyde transport via diffusion (extracellular to periplasm)
   Acetaldehyde [cytosol] ⇌ Acetaldehyde [extracellular space]

8. sulfite transport via diffusion (extracellular to periplasm)
   Sulfite [cytosol] ⇌ Sulfite [extracellular space]

9. S-adenosylmethionine permease SAM3
   S-Adenosyl-L-methionine [extracellular space] + H+ [extracellular space] → S-Adenosyl-L-methionine [cytosol] + H+ [cytosol]

10. Thiamine transporter
   H+ [extracellular space] + Thiamin [extracellular space] → H+ [cytosol] + Thiamin [cytosol]

11. GABA-specific permease
   H+ [extracellular space] + 5-Aminolevulinate [extracellular space] → H+ [cytosol] + 5-Aminolevulinate [cytosol]

12. NADP transporter
   NADP [extracellular space] → NADP [cytosol]

13. Hypoxanthine ion-coupled transport
   H+ [cytosol] + HYXN [cytosol] → H+ [extracellular space] + HYXN [extracellular space]